Sulfur cycle - Bacillus thuringiensis YWC2-8
KEGG pathway bthy01320
Organism: Bacillus thuringiensis YWC2-8 (Prokaryotes > Bacteria > Bacilli > Bacillus)
The steps and any description are KEGG's general ones. This genome's genes are matched to them by orthology.
Only part of this genome's gene assignments is listed here.
Class: Pathway map

[Reactions]
Sulfate => Adenylyl sulfate. ATP + Sulfate <=> Diphosphate + Adenylyl sulfate (R00529, EC 2.7.7.4). Catalysed by sulfate adenylyltransferase: sat (AQ980_22695).
Adenylyl sulfate => 3'-Phosphoadenylyl sulfate. ATP + Adenylyl sulfate <=> ADP + 3'-Phosphoadenylyl sulfate (R00509, EC 2.7.1.25). Catalysed by adenylylsulfate kinase: AQ980_22690.
